One subsystem of blankName (saracardoso/Metabolic_Models), a genome-scale metabolic model of Homo sapiens: 6 reactions and 13 genes.

1. MAR06509, EC 3.6.1.9, 3.6.1.18
   FAD + H2O -> AMP + FMN + 2 H+  (cytosol)
   Genes: ENPP3 or ENPP1
   Evidence: PMID 11579996, 11946484, 1315502, 5636362, 8881717, 9211338
   Rhea 13890, 13889; KEGG R00160; MetaNetX MNXR99209

2. MAR06507, EC 3.1.3.2
   FMN + H2O -> Pi + riboflavin  (cytosol)
   Genes: ACP3 or ACP5 or ACP4 or ACP1 or PXYLP1 or ACP6 or ACP7
   Evidence: PMID 12623014, 14630025
   Rhea 35588, 35587; KEGG R00548; MetaNetX MNXR95393 Closed in the default model.

3. MAR06506, EC 2.7.1.26
   ATP + riboflavin -> ADP + FMN + H+  (cytosol)
   Genes: RFK
   Evidence: PMID 12623014, 14630025
   Rhea 14358, 14357; KEGG R00549; MetaNetX MNXR103429 Closed in the default model.

4. MAR06508, EC 2.7.7.2
   ATP + FMN + H+ -> FAD + PPi  (cytosol)
   Genes: FLAD1 or LENEP
   Evidence: PMID 16643857, 2157358, 6298797
   Rhea 17238, 17237; KEGG R00161; MetaNetX MNXR95501

5. MAR06510, EC 1.5.1.38
   FAD + H+ + NADH -> FADH2 + NAD+  (cytosol)
   Evidence: PMID 10620517
   KEGG R09748; MetaNetX MNXR99215 Closed in the default model.

6. MAR06511, EC 1.5.1.30
   FAD + H+ + NADPH -> FADH2 + NADP+  (cytosol)
   Genes: BLVRB
   Evidence: PMID 10620517
   KEGG R09520; MetaNetX MNXR99216

Subsystem: Riboflavin metabolism